A KEGG organism pathway
Organism: Tannerella forsythia (Prokaryotes > Bacteria > Bacteroidota > Tannerella) (part 2 of 2)
Derived from the reference map by orthology, which does not show that the pathway is active here.

## Further reactions
  Pyruvate <=> Phosphoenolpyruvate. ATP + Pyruvate <=> ADP + Phosphoenolpyruvate (R00200, EC 2.7.1.40). Catalysed by pyruvate kinase: pyk (BFO_1460).
  Pyruvate <=> Acetyl-CoA. Pyruvate + CoA + NAD+ <=> Acetyl-CoA + CO2 + NADH + H+ (R00209, EC 1.2.1.104). Catalysed by dihydrolipoyl dehydrogenase: lpdA.
  Pyruvate <=> Acetyl-CoA. 2 Reduced ferredoxin + Acetyl-CoA + CO2 + 2 H+ <=> 2 Oxidized ferredoxin + Pyruvate + CoA (R01196, EC 1.2.7.1, 1.2.7.11). Catalysed by 2-oxoglutarate/2-oxoacid ferredoxin oxidoreductase subunit alpha: BFO_1760, BFO_2835; 2-oxoglutarate/2-oxoacid ferredoxin oxidoreductase subunit beta: BFO_1761, BFO_2833; pyruvate-ferredoxin/flavodoxin oxidoreductase: nifJ (BFO_3126).
  L-Tyrosine <=> 3-(4-Hydroxyphenyl)pyruvate. L-Tyrosine + 2-Oxoglutarate <=> 3-(4-Hydroxyphenyl)pyruvate + L-Glutamate (R00734, EC 2.6.1.1). Catalysed by aspartate aminotransferase: aspC, BFO_3053.
  Dimethylallyl diphosphate <=> tRNA containing 6-isopentenyladenosine. Dimethylallyl diphosphate + tRNA adenine <=> Diphosphate + tRNA containing 6-isopentenyladenosine (R01122, EC 2.5.1.75). Catalysed by tRNA dimethylallyltransferase: miaA_1 (BFO_0257), miaA_2 (BFO_1366).
  Dimethylallyl diphosphate <=> 1-Hydroxy-2-methyl-2-butenyl 4-diphosphate. Dimethylallyl diphosphate + 2 Oxidized ferredoxin + H2O <=> 1-Hydroxy-2-methyl-2-butenyl 4-diphosphate + 2 Reduced ferredoxin + 2 H+ (R08210, EC 1.17.7.4). Catalysed by 4-hydroxy-3-methylbut-2-en-1-yl diphosphate reductase: ispH.
  2-Oxoglutarate <=> Succinyl-CoA. 2 Reduced ferredoxin + Succinyl-CoA + CO2 + 2 H+ <=> 2 Oxidized ferredoxin + 2-Oxoglutarate + CoA (R01197, EC 1.2.7.11, 1.2.7.3). Catalysed by 2-oxoglutarate/2-oxoacid ferredoxin oxidoreductase subunit alpha: BFO_1760, BFO_2835; 2-oxoglutarate/2-oxoacid ferredoxin oxidoreductase subunit beta: BFO_1761, BFO_2833; 2-oxoglutarate ferredoxin oxidoreductase subunit delta: BFO_2836; 2-oxoglutarate ferredoxin oxidoreductase subunit gamma: BFO_2832.
  2-Oxoglutarate <=> Succinyl-CoA. 2-Oxoglutarate + CoA + NAD+ <=> Succinyl-CoA + CO2 + NADH + H+ (R08549, EC 1.2.1.105). Catalysed by dihydrolipoyl dehydrogenase: lpdA.
  N-Acetyl-L-glutamate <=> N-Acetyl-L-glutamate 5-phosphate. ATP + N-Acetyl-L-glutamate <=> ADP + N-Acetyl-L-glutamate 5-phosphate (R02649, EC 2.7.2.8). Catalysed by acetylglutamate kinase: argB (BFO_2826).
  3-Phospho-D-glycerate <=> 3-Phospho-D-glyceroyl phosphate. ATP + 3-Phospho-D-glycerate <=> ADP + 3-Phospho-D-glyceroyl phosphate (R01512, EC 2.7.2.3). Catalysed by phosphoglycerate kinase: pgk (BFO_0227).
  3-Phospho-D-glycerate <=> 3-Phosphonooxypyruvate. 3-Phospho-D-glycerate + NAD+ <=> 3-Phosphonooxypyruvate + NADH + H+ (R01513, EC 1.1.1.95). Catalysed by D-3-phosphoglycerate dehydrogenase / 2-oxoglutarate reductase: BFO_0195.
  L-Serine <=> Pyruvate. L-Serine <=> Pyruvate + Ammonia (R00220, EC 4.3.1.17). Catalysed by L-serine dehydratase: BFO_1742.
  O-Phospho-L-serine <=> 3-Phosphonooxypyruvate. O-Phospho-L-serine + 2-Oxoglutarate <=> 3-Phosphonooxypyruvate + L-Glutamate (R04173, EC 2.6.1.52). Catalysed by phosphoserine aminotransferase: serC (BFO_0193).
  L-Cystathionine <=> L-Homocysteine. L-Cystathionine + H2O <=> L-Homocysteine + Ammonia + Pyruvate (R01286, EC 4.4.1.13). Catalysed by cysteine-S-conjugate beta-lyase: BFO_1777.
  L-Homocysteine <=> L-Methionine. 5-Methyltetrahydrofolate + L-Homocysteine <=> Tetrahydrofolate + L-Methionine (R00946, EC 2.1.1.13). Catalysed by 5-methyltetrahydrofolate--homocysteine methyltransferase: metH (BFO_0838).
  2-(2'-Methylthio)ethylmalic acid <=> 3-(2'-Methylthio)ethylmalic acid (R08620, EC 4.2.1.170). Catalysed by 3-isopropylmalate/(R)-2-methylmalate dehydratase large subunit: leuC.
  2-Oxo-5-methylthiopentanoic acid <=> Homomethionine. 2-Oxo-5-methylthiopentanoic acid + L-Amino acid <=> Homomethionine + 2-Oxo acid (R08622, EC 2.6.1.-). Catalysed by branched-chain amino acid aminotransferase: ilvE.
  2-Phospho-D-glycerate <=> Phosphoenolpyruvate. 2-Phospho-D-glycerate <=> Phosphoenolpyruvate + H2O (R00658, EC 4.2.1.11). Catalysed by enolase 1/2/3: eno (BFO_2068).
  2-Phospho-D-glycerate <=> 3-Phospho-D-glycerate (R01518, EC 5.4.2.12). Catalysed by 2,3-bisphosphoglycerate-independent phosphoglycerate mutase: gpmI (BFO_0709); 2,3-bisphosphoglycerate-independent phosphoglycerate mutase: BFO_3154.
  Ammonia <=> L-Glutamine. L-Glutamine + H2O <=> L-Glutamate + Ammonia (R00256, EC 3.5.1.2, 6.3.5.5). Catalysed by glutaminase: glsA (BFO_1625); carbamoyl-phosphate synthase large subunit: carB.
  L-Proline <=> (S)-1-Pyrroline-5-carboxylate. L-Proline + Quinone <=> (S)-1-Pyrroline-5-carboxylate + Hydroquinone (R01253, EC 1.5.5.2). Catalysed by proline dehydrogenase: BFO_2738.
  CDP-diacylglycerol <=> Phosphatidylserine. CDP-diacylglycerol + L-Serine <=> CMP + Phosphatidylserine (R01800, EC 2.7.8.8). Catalysed by CDP-diacylglycerol---serine O-phosphatidyltransferase: BFO_1902.
  Phosphatidylserine <=> Phosphatidylethanolamine. Phosphatidylserine <=> Phosphatidylethanolamine + CO2 (R02055, EC 4.1.1.65). Catalysed by phosphatidylserine decarboxylase: psd (BFO_1901).
  Phosphatidate <=> CDP-diacylglycerol. CTP + Phosphatidate <=> Diphosphate + CDP-diacylglycerol (R01799, EC 2.7.7.41). Catalysed by phosphatidate cytidylyltransferase: cdsA (BFO_2505).
  Phosphatidate <=> 1-Acyl-sn-glycerol 3-phosphate. Phosphatidate + CoA <=> 1-Acyl-sn-glycerol 3-phosphate + Acyl-CoA (R02241, EC 2.3.1.51). Catalysed by 1-acyl-sn-glycerol-3-phosphate acyltransferase: BFO_0006.
  1,2-Diacyl-sn-glycerol <=> Phosphatidate. ATP + 1,2-Diacyl-sn-glycerol <=> ADP + Phosphatidate (R02240, EC 2.7.1.107). Catalysed by diacylglycerol kinase (ATP): BFO_2284.
  Phosphatidylcholine <=> (9Z,12Z,15Z)-Octadecatrienoic acid. Phosphatidylcholine + H2O <=> 1-Acyl-sn-glycero-3-phosphocholine + (9Z,12Z,15Z)-Octadecatrienoic acid (R07859, EC 3.1.1.4). Catalysed by phospholipase A1/A2: BFO_2191.
  Phosphatidylcholine <=> (9Z,12Z,15Z)-Octadecatrienoic acid. Phosphatidylcholine + H2O <=> 2-Acyl-sn-glycero-3-phosphocholine + (9Z,12Z,15Z)-Octadecatrienoic acid (R07860, EC 3.1.1.32). Catalysed by phospholipase A1/A2: BFO_2191.
  N-Acetyl-L-glutamate 5-semialdehyde <=> N-Acetyl-L-glutamate 5-phosphate. N-Acetyl-L-glutamate 5-semialdehyde + Orthophosphate + NADP+ <=> N-Acetyl-L-glutamate 5-phosphate + NADPH + H+ (R03443, EC 1.2.1.38). Catalysed by N-acetyl-gamma-glutamyl-phosphate reductase: argC (BFO_1813).
  sn-Glycerol 3-phosphate <=> Glycerone phosphate. sn-Glycerol 3-phosphate + NAD+ <=> Glycerone phosphate + NADH + H+ (R00842, EC 1.1.1.94). Catalysed by glycerol-3-phosphate dehydrogenase (NAD(P)+): BFO_3357.
  sn-Glycerol 3-phosphate <=> Glycerone phosphate. sn-Glycerol 3-phosphate + NADP+ <=> Glycerone phosphate + NADPH + H+ (R00844, EC 1.1.1.94). Catalysed by glycerol-3-phosphate dehydrogenase (NAD(P)+): BFO_3357.
  D-Ribulose 5-phosphate <=> D-Xylulose 5-phosphate (R01529, EC 5.1.3.1). Catalysed by ribulose-phosphate 3-epimerase: rpe (BFO_0426).
  2-Polyprenyl-6-methoxy-1,4-benzoquinone <=> 2-Polyprenyl-3-methyl-6-methoxy-1,4-benzoquinone. 2-Polyprenyl-6-methoxy-1,4-benzoquinone + S-Adenosyl-L-methionine <=> 2-Polyprenyl-3-methyl-6-methoxy-1,4-benzoquinone + S-Adenosyl-L-homocysteine (R08774). Catalysed by demethylmenaquinone methyltransferase / 2-methoxy-6-polyprenyl-1,4-benzoquinol methylase: BFO_2949.
  D-Fructose 6-phosphate <=> D-Fructose 1,6-bisphosphate. ATP + D-Fructose 6-phosphate <=> ADP + D-Fructose 1,6-bisphosphate (R00756, EC 2.7.1.11). Catalysed by 6-phosphofructokinase 1: pfkA (BFO_1157); ATP-dependent phosphofructokinase / diphosphate-dependent phosphofructokinase: BFO_1095.
  D-Fructose 1,6-bisphosphate <=> Glycerone phosphate + D-Glyceraldehyde 3-phosphate (R01068, EC 4.1.2.13). Catalysed by fructose-bisphosphate aldolase, class II: fba (BFO_3329).
  D-Glyceraldehyde 3-phosphate <=> Glycerone phosphate (R01015, EC 5.3.1.1). Catalysed by triosephosphate isomerase (TIM): tpiA (BFO_2613).
  D-Glyceraldehyde 3-phosphate <=> 3-Phospho-D-glyceroyl phosphate. D-Glyceraldehyde 3-phosphate + Orthophosphate + NAD+ <=> 3-Phospho-D-glyceroyl phosphate + NADH + H+ (R01061, EC 1.2.1.12). Catalysed by glyceraldehyde 3-phosphate dehydrogenase (phosphorylating): gap (BFO_0261).
  D-Glyceraldehyde 3-phosphate + D-Fructose 6-phosphate <=> D-Erythrose 4-phosphate + D-Xylulose 5-phosphate. D-Fructose 6-phosphate + D-Glyceraldehyde 3-phosphate <=> D-Erythrose 4-phosphate + D-Xylulose 5-phosphate (R01067, EC 2.2.1.1). Catalysed by transketolase: BFO_0412.
  D-Glyceraldehyde 3-phosphate + Sedoheptulose 7-phosphate <=> D-Xylulose 5-phosphate + D-Ribose 5-phosphate. Sedoheptulose 7-phosphate + D-Glyceraldehyde 3-phosphate <=> D-Ribose 5-phosphate + D-Xylulose 5-phosphate (R01641, EC 2.2.1.1). Catalysed by transketolase: BFO_0412.
  D-Ribose 5-phosphate <=> 5-Phospho-alpha-D-ribose 1-diphosphate. ATP + D-Ribose 5-phosphate <=> AMP + 5-Phospho-alpha-D-ribose 1-diphosphate (R01049, EC 2.7.6.1). Catalysed by ribose-phosphate pyrophosphokinase: prs (BFO_1593).
  D-Ribose 5-phosphate <=> D-Ribulose 5-phosphate (R01056, EC 5.3.1.6). Catalysed by ribose 5-phosphate isomerase B: rpiB (BFO_0411).
  D-Glyceraldehyde 3-phosphate + Sedoheptulose 7-phosphate <=> D-Erythrose 4-phosphate + D-Fructose 6-phosphate. Sedoheptulose 7-phosphate + D-Glyceraldehyde 3-phosphate <=> D-Erythrose 4-phosphate + D-Fructose 6-phosphate (R08575, EC 2.2.1.2). Catalysed by transaldolase: fsa (BFO_0507).
  D-Fructose 6-phosphate <=> D-Fructose 1,6-bisphosphate. Diphosphate + D-Fructose 6-phosphate <=> Orthophosphate + D-Fructose 1,6-bisphosphate (R00764, EC 2.7.1.90). Catalysed by diphosphate-dependent phosphofructokinase: BFO_0230; ATP-dependent phosphofructokinase / diphosphate-dependent phosphofructokinase: BFO_1095.
  2-Oxoadipate <=> Glutaryl-CoA. 2-Oxoadipate + CoA + NAD+ <=> Glutaryl-CoA + CO2 + NADH + H+ (R01933, EC 1.2.1.-). Catalysed by dihydrolipoyl dehydrogenase: lpdA.
  Indole <=> L-Tryptophan. L-Serine + Indole <=> L-Tryptophan + H2O (R00674, EC 4.2.1.20). Catalysed by tryptophan synthase beta chain: BFO_0802.
  meso-2,6-Diaminoheptanedioate <=> L-2-Amino-6-oxoheptanedioate. meso-2,6-Diaminoheptanedioate + NADP+ + H2O <=> L-2-Amino-6-oxoheptanedioate + Ammonia + NADPH + H+ (R02755, EC 1.4.1.16). Catalysed by diaminopimelate dehydrogenase: BFO_1811.
  L-Arginine <=> Agmatine. L-Arginine <=> Agmatine + CO2 (R00566, EC 4.1.1.19). Catalysed by arginine decarboxylase: BFO_2923.
  Agmatine <=> N-Carbamoylputrescine. Agmatine + H2O <=> N-Carbamoylputrescine + Ammonia (R01416, EC 3.5.3.12). Catalysed by agmatine deiminase: BFO_2324.
  Agmatine <=> N1-[(S)-3-amino-3-carboxypropyl]agmatine. N1-[(S)-3-amino-3-carboxypropyl]agmatine + NADP+ + H2O <=> Agmatine + L-Aspartate 4-semialdehyde + NADPH + H+ (R13291, EC 1.5.1.55). Catalysed by carboxyaminopropylagmatine dehydrogenase: BFO_2571.
  N1-[(S)-3-amino-3-carboxypropyl]agmatine <=> N1-(3-Aminopropyl)agmatine. N1-[(S)-3-amino-3-carboxypropyl]agmatine <=> N1-(3-Aminopropyl)agmatine + CO2 (R13284, EC 4.1.1.127). Catalysed by carboxyaminopropylagmatine decarboxylase: nspC (BFO_2497).
  Prephenate <=> 3-(4-Hydroxyphenyl)pyruvate. Prephenate + NAD+ <=> 3-(4-Hydroxyphenyl)pyruvate + CO2 + NADH + H+ (R01728, EC 1.3.1.12). Catalysed by prephenate dehydrogenase: BFO_1679.
  (S)-Malate <=> Fumarate. (S)-Malate <=> Fumarate + H2O (R01082, EC 4.2.1.2). Catalysed by fumarate hydratase, class I: fumB (BFO_1218).
  D-Glucose 1-phosphate <=> alpha-D-Glucose 6-phosphate (R00959, EC 5.4.2.2). Catalysed by phosphoglucomutase: pgcA (BFO_2149).
  alpha-D-Glucose 6-phosphate <=> beta-D-Glucose 6-phosphate (R02739, EC 5.3.1.9). Catalysed by glucose-6-phosphate isomerase: pgi (BFO_3358).
  beta-D-Glucose 6-phosphate <=> D-Glucono-1,5-lactone 6-phosphate. beta-D-Glucose 6-phosphate + NADP+ <=> D-Glucono-1,5-lactone 6-phosphate + NADPH + H+ (R02736, EC 1.1.1.363, 1.1.1.49). Catalysed by glucose-6-phosphate 1-dehydrogenase: zwf (BFO_0458).
  D-Glucono-1,5-lactone 6-phosphate <=> 6-Phospho-D-gluconate. D-Glucono-1,5-lactone 6-phosphate + H2O <=> 6-Phospho-D-gluconate (R02035, EC 3.1.1.31). Catalysed by 6-phosphogluconolactonase: pgl (BFO_0457).
  6-Phospho-D-gluconate <=> D-Ribulose 5-phosphate. 6-Phospho-D-gluconate + NADP+ <=> D-Ribulose 5-phosphate + CO2 + NADPH + H+ (R01528, EC 1.1.1.44). Catalysed by 6-phosphogluconate dehydrogenase: gnd (BFO_0442).
  6-Phospho-D-gluconate <=> D-Ribulose 5-phosphate. 6-Phospho-D-gluconate + NAD+ <=> D-Ribulose 5-phosphate + CO2 + NADH + H+ (R10221, EC 1.1.1.343). Catalysed by 6-phosphogluconate dehydrogenase: gnd.
  beta-D-Glucose 6-phosphate <=> D-Glucono-1,5-lactone 6-phosphate. beta-D-Glucose 6-phosphate + NAD+ <=> D-Glucono-1,5-lactone 6-phosphate + NADH + H+ (R10907, EC 1.1.1.363). Catalysed by glucose-6-phosphate 1-dehydrogenase: zwf.
  alpha-D-Glucose 6-phosphate <=> beta-D-Fructose 6-phosphate (R02740, EC 5.3.1.9). Catalysed by glucose-6-phosphate isomerase: pgi.
  alpha-D-Glucose 6-phosphate <=> D-Fructose 6-phosphate (R13199, EC 5.3.1.9). Catalysed by glucose-6-phosphate isomerase: pgi.
  D-Glucose 1-phosphate <=> D-Glucose 6-phosphate (R08639, EC 5.4.2.2). Catalysed by phosphoglucomutase: pgcA.
  D-Glucose 6-phosphate <=> D-Glucose. ATP + D-Glucose <=> ADP + D-Glucose 6-phosphate (R00299, EC 2.7.1.2). Catalysed by glucokinase: BFO_0991.
  D-Glucose 6-phosphate <=> D-Fructose 6-phosphate (R00771, EC 5.3.1.9). Catalysed by glucose-6-phosphate isomerase: pgi.
  Starch <=> D-Glucose 1-phosphate. Starch + Orthophosphate <=> Amylose + D-Glucose 1-phosphate (R02111, EC 2.4.1.1). Catalysed by glycogen phosphorylase: glgP (BFO_3305); 4-alpha-glucanotransferase: BFO_2501.
  Starch <=> Maltose + Dextrin. Starch <=> Dextrin + Maltose (R02112, EC 3.2.1.1). Catalysed by alpha-amylase: BFO_0169.
  Maltodextrin <=> Maltose. Maltodextrin + H2O <=> Maltose (R11262, EC 3.2.1.1). Catalysed by alpha-amylase: BFO_0169.
  L-Homoserine <=> O-Succinyl-L-homoserine. Succinyl-CoA + L-Homoserine <=> CoA + O-Succinyl-L-homoserine (R01777, EC 2.3.1.46). Catalysed by homoserine O-succinyltransferase/O-acetyltransferase: metA (BFO_0840).
  Succinate <=> Fumarate. Quinone + Succinate <=> Hydroquinone + Fumarate (R02164, EC 1.3.5.1). Catalysed by succinate dehydrogenase flavoprotein subunit: sdhA (BFO_1637); succinate dehydrogenase iron-sulfur subunit: BFO_1638; succinate dehydrogenase cytochrome b subunit: sdhC (BFO_1636).
  Aminofructose 6-phosphate <=> Iminoerythrose 4-phosphate. Aminofructose 6-phosphate + D-Ribose 5-phosphate <=> Iminoerythrose 4-phosphate + Sedoheptulose 7-phosphate (R06590, EC 2.2.1.1). Catalysed by transketolase: BFO_0412.
  AMP <=> ADP. ATP + AMP <=> 2 ADP (R00127, EC 2.7.4.3). Catalysed by adenylate kinase: BFO_2152.
  IMP <=> 1-(5'-Phosphoribosyl)-5-formamido-4-imidazolecarboxamide. IMP + H2O <=> 1-(5'-Phosphoribosyl)-5-formamido-4-imidazolecarboxamide (R01127, EC 3.5.4.10). Catalysed by phosphoribosylaminoimidazolecarboxamide formyltransferase / IMP cyclohydrolase: BFO_3350.
  IMP <=> Xanthosine 5'-phosphate. IMP + NAD+ + H2O <=> Xanthosine 5'-phosphate + NADH + H+ (R01130, EC 1.1.1.205). Catalysed by IMP dehydrogenase: BFO_2044.
  Xanthosine 5'-phosphate <=> Xanthine. Xanthosine 5'-phosphate + Diphosphate <=> Xanthine + 5-Phospho-alpha-D-ribose 1-diphosphate (R02142, EC 2.4.2.8). Catalysed by hypoxanthine phosphoribosyltransferase: BFO_2153.
  Xanthosine 5'-phosphate <=> Xanthosine. Xanthosine 5'-phosphate + H2O <=> Xanthosine + Orthophosphate (R02719, EC 3.1.3.5). Catalysed by 5'/3'-nucleotidase: surE (BFO_1830); 5'-nucleotidase / UDP-sugar diphosphatase: BFO_1914.
  Xanthosine <=> Xanthine. Xanthosine + Orthophosphate <=> Xanthine + alpha-D-Ribose 1-phosphate (R02297, EC 2.4.2.1). Catalysed by purine-nucleoside phosphorylase: BFO_0294.
  L-Asparagine <=> L-Aspartate. ATP + L-Aspartate + Ammonia <=> AMP + Diphosphate + L-Asparagine (R00483, EC 6.3.1.1). Catalysed by aspartate--ammonia ligase: asnA (BFO_2318).
  L-Asparagine <=> L-Aspartate. L-Asparagine + H2O <=> L-Aspartate + Ammonia (R00485, EC 3.5.1.1). Catalysed by L-asparaginase: BFO_0184.
  L-Asparagine <=> L-Aspartate. ATP + L-Aspartate + L-Glutamine + H2O <=> AMP + Diphosphate + L-Asparagine + L-Glutamate (R00578, EC 6.3.5.4). Catalysed by asparagine synthase (glutamine-hydrolysing): asnB (BFO_1056).
  N-Acetylornithine <=> L-Ornithine. N-Acetylornithine + H2O <=> Acetate + L-Ornithine (R00669, EC 3.5.1.16). Catalysed by acetylornithine deacetylase: BFO_1630.
  5-Phosphoribosylamine <=> 5-Phospho-alpha-D-ribose 1-diphosphate. 5-Phosphoribosylamine + Diphosphate + L-Glutamate <=> L-Glutamine + 5-Phospho-alpha-D-ribose 1-diphosphate + H2O (R01072, EC 2.4.2.14). Catalysed by amidophosphoribosyltransferase: BFO_2784.
  L-Leucine <=> 4-Methyl-2-oxopentanoate. L-Leucine + 2-Oxoglutarate <=> 4-Methyl-2-oxopentanoate + L-Glutamate (R01090, EC 2.6.1.42). Catalysed by branched-chain amino acid aminotransferase: ilvE.
  Butanoyl-CoA <=> Crotonoyl-CoA. Butanoyl-CoA + FAD <=> FADH2 + Crotonoyl-CoA (R01175, EC 1.3.8.1). Catalysed by butyryl-CoA dehydrogenase: bcd (BFO_1489).
  alpha-D-Glucose <=> beta-D-Glucose (R01602, EC 5.1.3.3). Catalysed by aldose 1-epimerase: mro_1 (BFO_0788), mro_2 (BFO_2039).
  beta-D-Glucose <=> beta-D-Glucose 6-phosphate. ATP + beta-D-Glucose <=> ADP + beta-D-Glucose 6-phosphate (R01600, EC 2.7.1.2). Catalysed by glucokinase: BFO_0991.
  alpha-D-Glucose <=> alpha-D-Glucose 6-phosphate. ATP + alpha-D-Glucose <=> ADP + alpha-D-Glucose 6-phosphate (R01786, EC 2.7.1.2). Catalysed by glucokinase: BFO_0991.
  N-Acetylornithine <=> N-Acetyl-L-glutamate 5-semialdehyde. N-Acetylornithine + 2-Oxoglutarate <=> N-Acetyl-L-glutamate 5-semialdehyde + L-Glutamate (R02283, EC 2.6.1.11). Catalysed by acetylornithine/N-succinyldiaminopimelate aminotransferase: BFO_1812.
  Prunasin <=> Mandelonitrile. Prunasin + H2O <=> Mandelonitrile + D-Glucose (R02558, EC 3.2.1.21). Catalysed by beta-glucosidase: BFO_0699, BFO_2182.
  Prunasin <=> Amygdalin. Prunasin + D-Glucose <=> Amygdalin + H2O (R02985, EC 3.2.1.21). Catalysed by beta-glucosidase: BFO_0699, BFO_2182.
  (S)-2-Methylbutanoyl-CoA <=> 2-Methylbut-2-enoyl-CoA. (S)-2-Methylbutanoyl-CoA + Acceptor <=> 2-Methylbut-2-enoyl-CoA + Reduced acceptor (R03172, EC 1.3.8.1). Catalysed by butyryl-CoA dehydrogenase: bcd.
  5-Phosphoribosylamine <=> 5'-Phosphoribosylglycinamide. ATP + 5-Phosphoribosylamine + Glycine <=> ADP + Orthophosphate + 5'-Phosphoribosylglycinamide (R04144, EC 6.3.4.13). Catalysed by phosphoribosylamine---glycine ligase: purD (BFO_1185).
  5'-Phosphoribosylglycinamide <=> 5'-Phosphoribosyl-N-formylglycinamide. 10-Formyltetrahydrofolate + 5'-Phosphoribosylglycinamide <=> Tetrahydrofolate + 5'-Phosphoribosyl-N-formylglycinamide (R04325, EC 2.1.2.2). Catalysed by phosphoribosylglycinamide formyltransferase 1: BFO_1089.
  5'-Phosphoribosyl-N-formylglycinamide <=> 2-(Formamido)-N1-(5'-phosphoribosyl)acetamidine. ATP + 5'-Phosphoribosyl-N-formylglycinamide + L-Glutamine + H2O <=> ADP + Orthophosphate + 2-(Formamido)-N1-(5'-phosphoribosyl)acetamidine + L-Glutamate (R04463, EC 6.3.5.3). Catalysed by phosphoribosylformylglycinamidine synthase: BFO_2006.
  2-(Formamido)-N1-(5'-phosphoribosyl)acetamidine <=> Aminoimidazole ribotide. ATP + 2-(Formamido)-N1-(5'-phosphoribosyl)acetamidine <=> ADP + Orthophosphate + Aminoimidazole ribotide (R04208, EC 6.3.3.1). Catalysed by phosphoribosylformylglycinamidine cyclo-ligase: BFO_1374.
  5-Carboxyamino-1-(5-phospho-D-ribosyl)imidazole <=> 1-(5-Phospho-D-ribosyl)-5-amino-4-imidazolecarboxylate (R07405, EC 5.4.99.18). Catalysed by 5-(carboxyamino)imidazole ribonucleotide mutase: purE (BFO_1114).
  1-(5-Phospho-D-ribosyl)-5-amino-4-imidazolecarboxylate <=> 1-(5'-Phosphoribosyl)-5-amino-4-(N-succinocarboxamide)-imidazole. ATP + 1-(5-Phospho-D-ribosyl)-5-amino-4-imidazolecarboxylate + L-Aspartate <=> ADP + Orthophosphate + 1-(5'-Phosphoribosyl)-5-amino-4-(N-succinocarboxamide)-imidazole (R04591, EC 6.3.2.6). Catalysed by phosphoribosylaminoimidazole-succinocarboxamide synthase: purC (BFO_2950).
  1-(5'-Phosphoribosyl)-5-amino-4-(N-succinocarboxamide)-imidazole <=> 1-(5'-Phosphoribosyl)-5-amino-4-imidazolecarboxamide. 1-(5'-Phosphoribosyl)-5-amino-4-(N-succinocarboxamide)-imidazole <=> Fumarate + 1-(5'-Phosphoribosyl)-5-amino-4-imidazolecarboxamide (R04559, EC 4.3.2.2). Catalysed by adenylosuccinate lyase: purB (BFO_0120).
  1-(5'-Phosphoribosyl)-5-amino-4-imidazolecarboxamide <=> 1-(5'-Phosphoribosyl)-5-formamido-4-imidazolecarboxamide. 10-Formyltetrahydrofolate + 1-(5'-Phosphoribosyl)-5-amino-4-imidazolecarboxamide <=> Tetrahydrofolate + 1-(5'-Phosphoribosyl)-5-formamido-4-imidazolecarboxamide (R04560, EC 2.1.2.3). Catalysed by phosphoribosylaminoimidazolecarboxamide formyltransferase / IMP cyclohydrolase: BFO_3350.
  2-Octaprenyl-6-methoxy-1,4-benzoquinone <=> 2-Octaprenyl-3-methyl-6-methoxy-1,4-benzoquinone. 2-Octaprenyl-6-methoxy-1,4-benzoquinone + S-Adenosyl-L-methionine <=> 2-Octaprenyl-3-methyl-6-methoxy-1,4-benzoquinone + S-Adenosyl-L-homocysteine (R04990). Catalysed by demethylmenaquinone methyltransferase / 2-methoxy-6-polyprenyl-1,4-benzoquinol methylase: BFO_2949.
  D-Fructose <=> D-Fructose 6-phosphate. ATP + D-Fructose <=> ADP + D-Fructose 6-phosphate (R00760, EC 2.7.1.4). Catalysed by fructokinase: BFO_1036, BFO_2059.
  Enzyme N6-(dihydrolipoyl)lysine + NAD+ <=> Enzyme N6-(lipoyl)lysine + NADH + H+ (R07618, EC 1.8.1.4). Catalysed by dihydrolipoyl dehydrogenase: lpdA.

## Other genes on the map
  ppdK (BFO_2975): pyruvate, phosphate dikinase [K01006; EC 2.7.9.1]
  BFO_2325: hydrolase, carbon-nitrogen family [K12251; EC 3.5.1.53]

The pathway described above: Biosynthesis of secondary metabolites - Tannerella forsythia
KEGG pathway tfo01110

## Modules complete in this genome
  Cysteine biosynthesis, serine => cysteine (M00021)
  Riboflavin biosynthesis, plants and bacteria, GTP => riboflavin/FMN/FAD (M00125)
  Leucine biosynthesis, 2-oxoisovalerate => 2-oxoisocaproate (M00432)
  dTDP-L-Rha biosynthesis, Glc-1P => dTDP-L-Rha (M00793)

## Related pathways
  Glycolysis / Gluconeogenesis; Citrate cycle (TCA cycle); Pentose phosphate pathway; Ubiquinone and other terpenoid-quinone biosynthesis; Arginine biosynthesis; Purine metabolism; Alanine, aspartate and glutamate metabolism; Glycine, serine and threonine metabolism; Monobactam biosynthesis; Cysteine and methionine metabolism; Valine, leucine and isoleucine degradation; Valine, leucine and isoleucine biosynthesis; Lysine biosynthesis; Histidine metabolism; Phenylalanine, tyrosine and tryptophan biosynthesis; Novobiocin biosynthesis; Cyanoamino acid metabolism; Starch and sucrose metabolism; Streptomycin biosynthesis; Polyketide sugar unit biosynthesis; Acarbose and validamycin biosynthesis; Glycerophospholipid metabolism; alpha-Linolenic acid metabolism; Glyoxylate and dicarboxylate metabolism; Butanoate metabolism; Riboflavin metabolism; Pantothenate and CoA biosynthesis; Porphyrin metabolism; Terpenoid backbone biosynthesis; Biosynthesis of various plant secondary metabolites
